De Novo Triacylglycerol Biosynthesis TG(24:1(15Z)/14:1(9Z)/22:2(13Z,16Z)) (SMP0172667)

Organism: Rattus norvegicus
Category: Metabolite Pathway / Metabolic
Propagated by homology from SMP0023872

Summary:
A triglyceride (TG, triacylglycerol, TAG, or triacylglyceride) is an ester derived from glycerol and three fatty acids. Triglycerides are the main constituents of body fat in humans and other animals, as well as vegetable fat. They are also present in the blood to enable the bidirectional transference of adipose fat and blood glucose from the liver, and are a major component of human skin oils. (Wikipedia) De novo biosynthesis of triglycerides is also known as the phosphatidic acid pathway, and it is mainly associated with the liver and adipose tissue. All membrane-localized enzymes are coloured dark green in the image. First, dihydroxyacetone phosphate (or glycerone phosphate) from glycolysis is used by the cytosolic enzyme glycerol-3-phosphate dehydrogenase [NAD(+)] to synthesize sn-glycerol 3-phosphate. Second, the mitochondrial outer membrane enzyme glycerol-3-phosphate acyltransferase esterifies an acyl-group to the sn-1 position of sn-glycerol 3-phosphate to form 1-acyl-sn-glycerol 3-phosphate (lysophosphatidic acid or LPA). The next three steps are localized to the endoplasmic reticulum membrane. The enzyme 1-acyl-sn-glycerol-3-phosphate acyltransferase converts LPA into phosphatidic acid (1,2-diacyl-sn-glycerol 3-phosphate) by esterifying an acyl-group to the sn-2 position of the glycerol backbone. Next, magnesium-dependent phosphatidate phosphatase catalyzes the conversion of phosphatidic acid into diacylglycerol. Last, the enzyme diacylglycerol O-acyltransferase synthesizes triacylglycerol from diacylglycerol and a fatty acyl-CoA.

Proteins:
Glycerol-3-phosphate dehydrogenase [NAD(+)], cytoplasmic (Gpd1, Q5I0F4)

Metabolites:
Coenzyme A; DG(24:1(15Z)/14:1(9Z)/0:0); Dihydroxyacetone phosphate; Docosadienoyl-CoA; Glycerol 3-phosphate; Hydrogen Ion; LysoPA(24:1(15Z)/0:0); Myristoleoyl-CoA; NAD; NADH; Nervonoyl-CoA; PA(24:1(15Z)/14:1(9Z)); Phosphate; TG(24:1(15Z)/14:1(9Z)/22:2(13Z,16Z)); Water

Reactions among these elements:
1. Dihydroxyacetone phosphate + NADH => Glycerol 3-phosphate + NAD; catalyst: Glycerol-3-phosphate dehydrogenase [NAD(+)], cytoplasmic
2. Nervonoyl-CoA + Glycerol 3-phosphate => Coenzyme A + LysoPA(24:1(15Z)/0:0); catalyst: Glycerol-3-phosphate acyltransferase (Gpat2)
3. LysoPA(24:1(15Z)/0:0) + Myristoleoyl-CoA => Coenzyme A + PA(24:1(15Z)/14:1(9Z)); catalyst: 1-Acyl-sn-glycerol-3-phosphate acyltransferase
4. PA(24:1(15Z)/14:1(9Z)) + Water => DG(24:1(15Z)/14:1(9Z)/0:0) + Phosphate; catalyst: Phosphatidate phosphatase
5. DG(24:1(15Z)/14:1(9Z)/0:0) + Docosadienoyl-CoA => TG(24:1(15Z)/14:1(9Z)/22:2(13Z,16Z)) + Coenzyme A; catalyst: Diacylglycerol O-acyltransferase

References:
PMID 15057822, PMID 22673903